beta-alanine degradation I in an organism or community that the file does not name
Subsystem of B_producta (DriesClose/Validation-PaRMMoSaHN), a genome-scale metabolic model of an organism or community that the file does not name. It holds 3 reactions and 1 gene.

reaction | equation | compartment | EC | gene rule | PMID
3-Oxopropanoate:NAD+ oxidoreductase (decarboxylating, CoA-acetylating) | NAD + CoA + 3-Oxopropanoate -> CO2 + NADH + Acetyl-CoA | cytosol | 1.2.1.18 | OCPOBL_13455 | -
3-Oxopropanoate:NADP+ oxidoreductase (decarboxylating, CoA-acetylating) | NADP + CoA + 3-Oxopropanoate -> CO2 + NADPH + Acetyl-CoA | cytosol | 1.2.1.18 | OCPOBL_13455 | -
3-oxopropanoate:NADP+ oxidoreductase (CoA-malonylating) | NADP + CoA + 3-Oxopropanoate <-> H+ + NADPH + Malonyl-CoA | cytosol | 1.2.1.18 | OCPOBL_13455 | -